AGORA2 Shigella dysenteriae 1617: Vitamin B2 metabolism
Organism: Shigella dysenteriae 1617
14 reactions and 12 genes.

- D-ribulose 5-phosphate(2-) → 3,4-dihydroxy-2-butanone 4-phosphate + Formate + H+ in the cytosol. 3,4-Dihydroxy-2-butanone-4-phosphate synthase (EC 4.1.99.12), encoded by 754093.3.1957_6.peg.
- 4-(1-D-Ribitylamino)-5-aminouracil + 3,4-dihydroxy-2-butanone 4-phosphate → 6,7-Dimethyl-8-(1-D-ribityl)lumazine + 2 H2O + phosphate in the cytosol. riboflavin synthase (EC 2.5.1.9), encoded by 754093.3.3769_8.peg.
- 2 6,7-Dimethyl-8-(1-D-ribityl)lumazine → 4-(1-D-Ribitylamino)-5-aminouracil + Riboflavin in the cytosol. riboflavin synthase (EC 2.5.1.9), encoded by 754093.3.5258_10.peg.
- ATP + Riboflavin → ADP + FMN + H+ in the cytosol. Riboflavin Kinase (EC 2.7.1.26), encoded by 754093.3.4111_19_17.peg.
- ATP + FMN + H+ → FAD + Diphosphate in the cytosol. FMN Adenylyltransferase (EC 2.7.7.2), encoded by 754093.3.4111_19_17.peg.
- FMN + H+ + NADH → Reduced FMN + NAD+ in the cytosol. FMN reductase (EC 1.5.1.29), encoded by SD1617_RS20480.
- 2,5-Diamino-6-(ribosylamino)-4-(3H)-pyrimidinone 5-phosphate + H2O + H+ → 5-Amino-6-(5-phosphoribosylamino)uracil + Ammonium in the cytosol. diaminohydroxyphosphoribosylaminopryrimidine deaminase (25drapp) (EC 3.5.4.26), encoded by 754093.3.3768_2_5.peg.
- 5-Amino-6-(5-phosphoribosylamino)uracil + H+ + NADPH → 5-Amino-6-(5-phosphoribitylamino)uracil + NADP+ in the cytosol. 5-amino-6-(5-phosphoribosylamino)uracil reductase (EC 1.1.1.193), encoded by 754093.3.3768_2_5.peg.
- 5-Amino-6-(5-phosphoribitylamino)uracil + H2O → 4-(1-D-Ribitylamino)-5-aminouracil + phosphate in the cytosol. pyrimidine phosphatase (EC 3.1.3.-), no gene assigned.
- 4 Fe2+ + 4 H+ + O2 → 4 Fe3+ + 2 H2O in the cytosol. Ferroxidase (EC 1.16.3.1), encoded by SD1617_RS14380.
- GTP + 3 H2O → 2,5-Diamino-6-hydroxy-4-(5-phosphoribosylamino)-pyrimidine + Formate + 2 H+ + Diphosphate in the cytosol. GTP cyclohydrolase II (EC 3.5.4.25), encoded by 754093.3.6010.peg.
- 2,5-Diamino-6-hydroxy-4-(5-phosphoribosylamino)-pyrimidine + H2O + H+ → 5-Amino-6-(5-phosphoribosylamino)uracil + Ammonium in the cytosol. diaminohydroxyphosphoribosylaminopyrimidine deaminase (EC 3.5.4.26), encoded by SD1617_RS16600 and SD1617_RS16600.
- ATP + GTP → AMP + Guanosine 3-diphosphate 5-triphosphate + H+ in the cytosol. GTP diphosphokinase (EC 2.7.6.5), encoded by SD1617_RS12360 or SD1617_RS03980.
- H2O + NMN → phosphate + N-Ribosylnicotinamide in the cytosol. 5-Nucleotidase (dTMP) (EC 3.1.3.35, 3.1.3.5, 3.1.3.89), encoded by SD1617_RS12210.